# Metabolic pathways - Cylindrospermopsis raciborskii (part 6 of 6)
KEGG pathway crk01100
Organism: Cylindrospermopsis raciborskii (Prokaryotes > Bacteria > Cyanobacteriota > Cylindrospermopsis)
Projected from a reference pathway through KEGG orthologs, so not all of it need apply to this organism.

## Further reactions
- Reduced FMN <=> FMN. Reduced FMN + NADP+ <=> FMN + NADPH + H+ (R05706, EC 1.5.1.38). Catalysed by FMN reductase: ssuE.
- Reduced FMN <=> Prenylated FMNH2. Dimethylallyl phosphate + Reduced FMN <=> Prenylated FMNH2 + Orthophosphate (R11225, EC 2.5.1.129). Catalysed by flavin prenyltransferase: L3I90_14685.
- Molybdoenzyme molybdenum cofactor <=> Guanylyl molybdenum cofactor. Molybdoenzyme molybdenum cofactor + GTP <=> Guanylyl molybdenum cofactor + Diphosphate (R11581, EC 2.7.7.77). Catalysed by molybdenum cofactor guanylyltransferase: L3I90_15685.
- 5-Oxoproline <=> L-Glutamate. ATP + 5-Oxoproline + 2 H2O <=> ADP + Orthophosphate + L-Glutamate (R00251, EC 3.5.2.9). Catalysed by 5-oxoprolinase (ATP-hydrolysing): L3I90_03535.
- Propanoate <=> Propanoyl-CoA. ATP + Propanoate + CoA <=> AMP + Diphosphate + Propanoyl-CoA (R00925, EC 6.2.1.1). Catalysed by acetyl-CoA synthetase: acs.
- D-Tagatose 6-phosphate <=> D-Tagatose 1,6-bisphosphate. D-Tagatose 6-phosphate + ATP <=> D-Tagatose 1,6-bisphosphate + ADP (R03236, EC 2.7.1.11). Catalysed by ATP-dependent phosphofructokinase / diphosphate-dependent phosphofructokinase: L3I90_15330.
- myo-Inositol 4-phosphate <=> myo-Inositol. myo-Inositol 4-phosphate + H2O <=> myo-Inositol + Orthophosphate (R01186, EC 3.1.3.25). Catalysed by myo-inositol-1(or 4)-monophosphatase: L3I90_03880, L3I90_15955.
- Glycerone <=> Glycerone phosphate. Phosphoenolpyruvate + Glycerone <=> Pyruvate + Glycerone phosphate (R01012, EC 2.7.1.121). Catalysed by phosphoenolpyruvate---glycerone phosphotransferase subunit DhaK: dhaK (L3I90_12305); phosphoenolpyruvate---glycerone phosphotransferase subunit DhaL: dhaL (L3I90_12300).
- 4-Aminobutyraldehyde <=> 4-Aminobutanoate. 4-Aminobutyraldehyde + NADP+ + H2O <=> 4-Aminobutanoate + NADPH + H+ (R01986, EC 1.2.1.3). Catalysed by aldehyde dehydrogenase (NAD+): L3I90_03375.
- 4-Aminobutyraldehyde <=> 4-Aminobutanoate. 4-Aminobutyraldehyde + NAD+ + H2O <=> 4-Aminobutanoate + NADH + H+ (R02549, EC 1.2.1.3). Catalysed by aldehyde dehydrogenase (NAD+): L3I90_03375.
- 3,4-Dihydroxymandelaldehyde <=> 3,4-Dihydroxyphenylethyleneglycol. 3,4-Dihydroxyphenylethyleneglycol + NAD+ <=> 3,4-Dihydroxymandelaldehyde + NADH + H+ (R04880, EC 1.1.1.1). Catalysed by acetaldehyde dehydrogenase / alcohol dehydrogenase: adhE.
- Creatinine <=> Creatine. Creatinine + H2O <=> Creatine (R01884, EC 3.5.2.10). Catalysed by creatinine amidohydrolase: L3I90_09120.
- N-Methylhydantoin <=> N-Carbamoylsarcosine. ATP + N-Methylhydantoin + 2 H2O <=> ADP + Orthophosphate + N-Carbamoylsarcosine (R03187, EC 3.5.2.14). Catalysed by N-methylhydantoinase B: L3I90_03540.
- L-Glutamate 5-semialdehyde <=> L-Glutamate. L-Glutamate 5-semialdehyde + NAD+ + H2O <=> L-Glutamate + NADH + H+ (R00245, EC 1.2.1.88). Catalysed by RHH-type transcriptional regulator, proline utilization regulon repressor / proline dehydrogenase / delta 1-pyrroline-5-carboxylate dehydrogenase: pruA.
- 3'-Phosphoadenylyl sulfate <=> Adenylyl sulfate. 3'-Phosphoadenylyl sulfate + H2O <=> Adenylyl sulfate + Orthophosphate (R00508, EC 3.1.3.7). Catalysed by 3'(2'), 5'-bisphosphate nucleotidase: L3I90_11285.
- UDP-L-arabinose <=> UDP-L-arabinofuranose (R09009, EC 5.4.99.9). Catalysed by UDP-galactopyranose mutase: glf.
- sn-Glycerol 3-phosphate <=> Glycerone phosphate. sn-Glycerol 3-phosphate + NAD+ <=> Glycerone phosphate + NADH + H+ (R00842, EC 1.1.1.94). Catalysed by glycerol-3-phosphate dehydrogenase (NAD(P)+): L3I90_01165.
- sn-Glycerol 3-phosphate <=> Glycerone phosphate. sn-Glycerol 3-phosphate + NADP+ <=> Glycerone phosphate + NADPH + H+ (R00844, EC 1.1.1.94). Catalysed by glycerol-3-phosphate dehydrogenase (NAD(P)+): L3I90_01165.
- sn-Glycerol 3-phosphate <=> 1-Acyl-sn-glycerol 3-phosphate. Acyl phosphate + sn-Glycerol 3-phosphate <=> 1-Acyl-sn-glycerol 3-phosphate + Orthophosphate (R12241, EC 2.3.1.275). Catalysed by acyl phosphate:glycerol-3-phosphate acyltransferase: plsY (L3I90_15205).
- 1,2-Diacyl-sn-glycerol <=> Phosphatidate. ATP + 1,2-Diacyl-sn-glycerol <=> ADP + Phosphatidate (R02240, EC 2.7.1.107). Catalysed by diacylglycerol kinase (ATP): L3I90_14700.
- 1,2-Diacyl-sn-glycerol <=> 3-D-Glucosyl-1,2-diacylglycerol. UDP-glucose + 1,2-Diacyl-sn-glycerol <=> UDP + 3-D-Glucosyl-1,2-diacylglycerol (R02689, EC 2.4.1.336). Catalysed by 1,2-diacylglycerol 3-beta-glucosyltransferase: L3I90_15385.
- 3-D-Glucosyl-1,2-diacylglycerol <=> 1,2-Diacyl-3-beta-D-galactosyl-sn-glycerol (R11080, EC 5.1.3.34). Catalysed by monoglucosyldiacylglycerol epimerase: L3I90_09310.
- N-Acetyl-D-glucosamine 6-phosphate <=> D-Glucosamine 6-phosphate. N-Acetyl-D-glucosamine 6-phosphate + H2O <=> D-Glucosamine 6-phosphate + Acetate (R02059, EC 3.5.1.25). Catalysed by N-acetylglucosamine-6-phosphate deacetylase: nagA (L3I90_09320).
- N-Acetyl-D-glucosamine 6-phosphate <=> N-Acetyl-D-mannosamine 6-phosphate (R02087, EC 5.1.3.9). Catalysed by N-acylglucosamine-6-phosphate 2-epimerase: L3I90_01140.
- N-Acetyl-D-glucosamine 6-phosphate <=> N-Acetylmuramic acid 6-phosphate. (R)-Lactate + N-Acetyl-D-glucosamine 6-phosphate <=> N-Acetylmuramic acid 6-phosphate + H2O (R08555, EC 4.2.1.126). Catalysed by N-acetylmuramic acid 6-phosphate etherase: murQ (L3I90_12870).
- 1-Aminocyclopropane-1-carboxylate <=> 2-Oxobutanoate. 1-Aminocyclopropane-1-carboxylate + H2O <=> 2-Oxobutanoate + Ammonia (R00997, EC 3.5.99.7). Catalysed by 1-aminocyclopropane-1-carboxylate deaminase: L3I90_07125.
- Phytic acid <=> D-myo-Inositol 1,2,4,5,6-pentakisphosphate. Phytic acid + H2O <=> D-myo-Inositol 1,2,4,5,6-pentakisphosphate + Orthophosphate (R03371, EC 3.1.3.8). Catalysed by 3-phytase: L3I90_14985.
- CDP-diacylglycerol <=> Phosphatidylglycerophosphate. CDP-diacylglycerol + sn-Glycerol 3-phosphate <=> CMP + Phosphatidylglycerophosphate (R01801, EC 2.7.8.5). Catalysed by CDP-diacylglycerol---glycerol-3-phosphate 3-phosphatidyltransferase: pgsA (L3I90_00425).
- D-Glucose 6-phosphate <=> D-Glucose. ATP + D-Glucose <=> ADP + D-Glucose 6-phosphate (R00299, EC 2.7.1.2). Catalysed by glucokinase: L3I90_15380; glucokinase: L3I90_02345, L3I90_07560.
- D-Glucose 6-phosphate <=> D-Fructose 6-phosphate (R00771, EC 5.3.1.9). Catalysed by glucose-6-phosphate isomerase: L3I90_04030.
- Cys-Gly <=> Glycine + L-Cysteine. Cys-Gly + H2O <=> L-Cysteine + Glycine (R00899, EC 3.4.11.1, 3.4.11.2). Catalysed by leucyl aminopeptidase: L3I90_00175; aminopeptidase N: L3I90_02315.
- Glutathione <=> R-S-Glutathione. RX + Glutathione <=> Halide + R-S-Glutathione (R03522, EC 2.5.1.18). Catalysed by glutathione S-transferase: L3I90_10730, L3I90_12105.
- R-S-Cysteinylglycine <=> S-Substituted L-cysteine. R-S-Cysteinylglycine + H2O <=> S-Substituted L-cysteine + Glycine (R04951, EC 3.4.11.1, 3.4.11.2). Catalysed by leucyl aminopeptidase: L3I90_00175; aminopeptidase N: L3I90_02315.
- Glutathione disulfide <=> Glutathione. 2 Glutathione + NADP+ <=> Glutathione disulfide + NADPH + H+ (R00115, EC 1.8.1.7). Catalysed by glutathione reductase (NADPH): gorA (L3I90_10385).
- 4-Hydroxy-2-oxoglutarate <=> Glyoxylate. 4-Hydroxy-2-oxoglutarate <=> Pyruvate + Glyoxylate (R00470, EC 4.1.3.42). Catalysed by 2-dehydro-3-deoxyphosphogluconate aldolase / (4S)-4-hydroxy-2-oxoglutarate aldolase: L3I90_09975.
- L-Asparagine <=> L-Aspartate. L-Asparagine + H2O <=> L-Aspartate + Ammonia (R00485, EC 3.5.1.1). Catalysed by L-asparaginase: L3I90_03255; L-asparaginase / beta-aspartyl-peptidase: L3I90_02755.
- ITP <=> IMP. ITP + H2O <=> IMP + Diphosphate (R00720, EC 3.6.1.66). Catalysed by XTP/dITP diphosphohydrolase: rdgB.
- ITP <=> IDP. ATP + IDP <=> ADP + ITP (R00722, EC 2.7.4.6). Catalysed by nucleoside-diphosphate kinase: ndk.
- Ethanol <=> Acetaldehyde. Ethanol + NAD+ <=> Acetaldehyde + NADH + H+ (R00754, EC 1.1.1.1). Catalysed by acetaldehyde dehydrogenase / alcohol dehydrogenase: adhE.
- D-Sorbitol <=> D-Fructose. D-Sorbitol + NAD+ <=> D-Fructose + NADH + H+ (R00875, EC 1.1.1.14). Catalysed by L-iditol 2-dehydrogenase: L3I90_00540, L3I90_13610.
- Dolichyl phosphate D-mannose <=> GDP-mannose + Dolichyl phosphate. GDP-mannose + Dolichyl phosphate <=> GDP + Dolichyl phosphate D-mannose (R01009, EC 2.4.1.83). Catalysed by dolichol-phosphate mannosyltransferase: L3I90_07110, L3I90_11780.
- D-Ribose <=> D-Ribose 5-phosphate. ATP + D-Ribose <=> ADP + D-Ribose 5-phosphate (R01051, EC 2.7.1.15). Catalysed by ribokinase: rbsK (L3I90_13945).
- ADP-ribose <=> D-Ribose 5-phosphate. ADP-ribose + H2O <=> AMP + D-Ribose 5-phosphate (R01054, EC 3.6.1.13, 3.6.1.-). Catalysed by ADP-ribose diphosphatase: L3I90_06940.
- Butanal <=> Butanoyl-CoA. Butanal + CoA + NAD+ <=> Butanoyl-CoA + NADH + H+ (R01172, EC 1.2.1.10). Catalysed by acetaldehyde dehydrogenase / alcohol dehydrogenase: adhE.
- Acyl-[acyl-carrier protein] <=> trans-2,3-Dehydroacyl-[acyl-carrier protein]. Acyl-[acyl-carrier protein] + NADP+ <=> trans-2,3-Dehydroacyl-[acyl-carrier protein] + NADPH + H+ (R01404, EC 1.3.1.10). Catalysed by enoyl-[acyl-carrier protein] reductase I: fabI.
- Cob(I)alamin <=> Cobamide coenzyme. ATP + Cob(I)alamin <=> Triphosphate + Cobamide coenzyme (R01492, EC 2.5.1.17). Catalysed by cob(I)alamin adenosyltransferase: L3I90_13995; cob(I)alamin adenosyltransferase: L3I90_02235, cobO.
- Deoxycytidine <=> dCMP. dCMP + H2O <=> Deoxycytidine + Orthophosphate (R01664, EC 3.1.3.5). Catalysed by 5'/3'-nucleotidase: surE.
- Pyridoxal <=> Pyridoxine. Pyridoxine + NADP+ <=> Pyridoxal + NADPH + H+ (R01708, EC 1.1.1.65). Catalysed by pyridoxine 4-dehydrogenase: L3I90_06520.
- Pyridoxal <=> Pyridoxamine. Pyridoxamine + H2O + Oxygen <=> Pyridoxal + Ammonia + Hydrogen peroxide (R01710, EC 1.4.3.5). Catalysed by pyridoxamine 5'-phosphate oxidase: pdxH.
- Pyridoxal <=> Pyridoxine. Pyridoxine + Oxygen <=> Pyridoxal + Hydrogen peroxide (R01711, EC 1.4.3.5). Catalysed by pyridoxamine 5'-phosphate oxidase: pdxH.
- (R)-S-Lactoylglutathione <=> (R)-Lactate. (R)-S-Lactoylglutathione + H2O <=> Glutathione + (R)-Lactate (R01736, EC 3.1.2.6). Catalysed by hydroxyacylglutathione hydrolase: gloB (L3I90_01855).
- Imidazole-4-acetaldehyde <=> Imidazole-4-acetate. Imidazole-4-acetaldehyde + NAD+ + H2O <=> Imidazole-4-acetate + NADH + H+ (R04065, EC 1.2.1.3). Catalysed by aldehyde dehydrogenase (NAD+): L3I90_03375.
- Nicotinamide-beta-riboside <=> Nicotinamide D-ribonucleotide. Nicotinamide D-ribonucleotide + H2O <=> Nicotinamide-beta-riboside + Orthophosphate (R02323, EC 3.1.3.5). Catalysed by 5'/3'-nucleotidase: surE.
- Nicotinamide D-ribonucleotide <=> NAD+. ATP + Nicotinamide D-ribonucleotide <=> Diphosphate + NAD+ (R00137, EC 2.7.7.18). Catalysed by nicotinate-nucleotide adenylyltransferase: L3I90_07405.
- Bilirubin <=> Biliverdin. Bilirubin + NAD+ <=> Biliverdin + NADH + H+ (R02391, EC 1.3.1.24). Catalysed by biliverdin reductase: L3I90_14075.
- Bilirubin <=> Biliverdin. Bilirubin + NADP+ <=> Biliverdin + NADPH + H+ (R02393, EC 1.3.1.24). Catalysed by biliverdin reductase: L3I90_14075.
- Deoxyuridine <=> dUMP. dUMP + H2O <=> Deoxyuridine + Orthophosphate (R02102, EC 3.1.3.5). Catalysed by 5'/3'-nucleotidase: surE.
- (R)-S-Lactoylglutathione <=> Methylglyoxal. (R)-S-Lactoylglutathione <=> Glutathione + Methylglyoxal (R02530, EC 4.4.1.5). Catalysed by lactoylglutathione lyase: gloA (L3I90_04645).
- beta-D-Fructose 6-phosphate <=> alpha-D-Glucose 6-phosphate. alpha-D-Glucose 6-phosphate <=> beta-D-Fructose 6-phosphate (R02740, EC 5.3.1.9). Catalysed by glucose-6-phosphate isomerase: L3I90_04030.
- 2-Deoxy-D-ribose 5-phosphate <=> D-Glyceraldehyde 3-phosphate. 2-Deoxy-D-ribose 5-phosphate <=> D-Glyceraldehyde 3-phosphate + Acetaldehyde (R01066, EC 4.1.2.4). Catalysed by deoxyribose-phosphate aldolase: deoC (L3I90_02730).
- 2-Deoxy-D-ribose 5-phosphate <=> Deoxyribose. 2-Deoxy-D-ribose 5-phosphate + ADP <=> Deoxyribose + ATP (R02750, EC 2.7.1.15). Catalysed by ribokinase: rbsK.
- 3-Oxoacyl-[acyl-carrier protein] <=> (3R)-3-Hydroxyacyl-[acyl-carrier protein]. (3R)-3-Hydroxyacyl-[acyl-carrier protein] + NADP+ <=> 3-Oxoacyl-[acyl-carrier protein] + NADPH + H+ (R02767, EC 1.1.1.100). Catalysed by 3-oxoacyl-[acyl-carrier protein] reductase: fabG, L3I90_08795.
- (3R)-3-Hydroxyacyl-[acyl-carrier protein] <=> trans-2,3-Dehydroacyl-[acyl-carrier protein]. (3R)-3-Hydroxyacyl-[acyl-carrier protein] <=> trans-2,3-Dehydroacyl-[acyl-carrier protein] + H2O (R10208, EC 4.2.1.59). Catalysed by 3-hydroxyacyl-[acyl-carrier-protein] dehydratase: fabZ.
- UDP-N-acetylmuramoyl-L-alanine <=> UDP-N-acetylmuramoyl-L-alanyl-D-glutamate. ATP + UDP-N-acetylmuramoyl-L-alanine + D-Glutamate <=> ADP + Orthophosphate + UDP-N-acetylmuramoyl-L-alanyl-D-glutamate (R02783, EC 6.3.2.9). Catalysed by UDP-N-acetylmuramoylalanine--D-glutamate ligase: murD (L3I90_07485).
- UDP-N-acetylmuramoyl-L-alanyl-gamma-D-glutamyl-L-lysine <=> UDPMurNAc(oyl-L-Ala-D-gamma-Glu-L-Lys-D-Ala-D-Ala). ATP + UDP-N-acetylmuramoyl-L-alanyl-gamma-D-glutamyl-L-lysine + D-Alanyl-D-alanine <=> ADP + Orthophosphate + UDPMurNAc(oyl-L-Ala-D-gamma-Glu-L-Lys-D-Ala-D-Ala) (R04573, EC 6.3.2.10). Catalysed by UDP-N-acetylmuramoyl-tripeptide--D-alanyl-D-alanine ligase: L3I90_01320.
- UDPMurNAc(oyl-L-Ala-D-gamma-Glu-L-Lys-D-Ala-D-Ala) <=> MurAc(oyl-L-Ala-D-gamma-Glu-L-Lys-D-Ala-D-Ala)-diphospho-undecaprenol. UDPMurNAc(oyl-L-Ala-D-gamma-Glu-L-Lys-D-Ala-D-Ala) + di-trans,poly-cis-Undecaprenyl phosphate <=> UMP + MurAc(oyl-L-Ala-D-gamma-Glu-L-Lys-D-Ala-D-Ala)-diphospho-undecaprenol (R05629, EC 2.7.8.13). Catalysed by phospho-N-acetylmuramoyl-pentapeptide-transferase: mraY.
- MurAc(oyl-L-Ala-D-gamma-Glu-L-Lys-D-Ala-D-Ala)-diphospho-undecaprenol <=> Undecaprenyl-diphospho-N-acetylmuramoyl-(N-acetylglucosamine)-L-alanyl-gamma-D-glutamyl-L-lysyl-D-alanyl-D-alanine. MurAc(oyl-L-Ala-D-gamma-Glu-L-Lys-D-Ala-D-Ala)-diphospho-undecaprenol + UDP-N-acetyl-alpha-D-glucosamine <=> Undecaprenyl-diphospho-N-acetylmuramoyl-(N-acetylglucosamine)-L-alanyl-gamma-D-glutamyl-L-lysyl-D-alanyl-D-alanine + UDP (R05662, EC 2.4.1.227). Catalysed by UDP-N-acetylglucosamine--N-acetylmuramyl-(pentapeptide) pyrophosphoryl-undecaprenol N-acetylglucosamine transferase: murG.
- Undecaprenyl-diphospho-N-acetylmuramoyl-(N-acetylglucosamine)-L-alanyl-gamma-D-glutamyl-L-lysyl-D-alanyl-D-alanine <=> Undecaprenyl-diphospho-N-acetylmuramoyl-(N-acetylglucosamine)-L-alanyl-D-isoglutaminyl-L-lysyl-D-alanyl-D-alanine. ATP + Undecaprenyl-diphospho-N-acetylmuramoyl-(N-acetylglucosamine)-L-alanyl-gamma-D-glutamyl-L-lysyl-D-alanyl-D-alanine + Ammonia <=> ADP + Orthophosphate + Undecaprenyl-diphospho-N-acetylmuramoyl-(N-acetylglucosamine)-L-alanyl-D-isoglutaminyl-L-lysyl-D-alanyl-D-alanine (R05030, EC 6.3.5.13). Catalysed by lipid II isoglutaminyl synthase (glutamine-hydrolysing): L3I90_00830; lipid II isoglutaminyl synthase (glutamine-hydrolysing): L3I90_00835.
- XTP <=> Xanthosine 5'-phosphate. XTP + H2O <=> Xanthosine 5'-phosphate + Diphosphate (R02720, EC 3.6.1.66). Catalysed by XTP/dITP diphosphohydrolase: rdgB.
- Pantetheine <=> Pantetheine 4'-phosphate. ATP + Pantetheine <=> ADP + Pantetheine 4'-phosphate (R02971, EC 2.7.1.33). Catalysed by type III pantothenate kinase: L3I90_04625.
- N-Formyl-L-aspartate <=> L-Aspartate. N-Formyl-L-aspartate + H2O <=> Formate + L-Aspartate (R00526, EC 3.5.1.15). Catalysed by aspartoacylase: L3I90_11810.
- UDP-N-acetylmuramoyl-L-alanine <=> UDP-N-acetylmuramate. ATP + UDP-N-acetylmuramate + L-Alanine <=> ADP + Orthophosphate + UDP-N-acetylmuramoyl-L-alanine (R03193, EC 6.3.2.8). Catalysed by UDP-N-acetylmuramate--alanine ligase: murC (L3I90_07900).
- 4-Trimethylammoniobutanal <=> 4-Trimethylammoniobutanoate. 4-Trimethylammoniobutanal + NAD+ + H2O <=> 4-Trimethylammoniobutanoate + NADH + H+ (R03283, EC 1.2.1.3). Catalysed by aldehyde dehydrogenase (NAD+): L3I90_03375.
- 3'-AMP <=> Adenosine. 3'-AMP + H2O <=> Adenosine + Orthophosphate (R01562, EC 3.1.3.6). Catalysed by 5'/3'-nucleotidase: surE.
- 3'-UMP <=> Uridine. 3'-UMP + H2O <=> Uridine + Orthophosphate (R01877, EC 3.1.3.6). Catalysed by 5'/3'-nucleotidase: surE.
- Cyanate <=> Carbamate. Cyanate + H+ + HCO3- <=> CO2 + Carbamate (R03546, EC 4.2.1.104). Catalysed by cyanate lyase: cynS (L3I90_14460).
- Carbamate <=> Carbamoyl phosphate. ATP + Carbamate <=> ADP + Carbamoyl phosphate (R01395, EC 6.3.5.5). Catalysed by carbamoyl-phosphate synthase large subunit: carB; carbamoyl-phosphate synthase small subunit: carA.
- L-Selenocysteine <=> L-Alanine + Hydrogen selenide. L-Selenocysteine + Reduced acceptor <=> Hydrogen selenide + L-Alanine + Acceptor (R03599, EC 4.4.1.16). Catalysed by cysteine desulfurase / selenocysteine lyase: L3I90_10120.
- Glutaminyl-tRNA <=> L-Glutamyl-tRNA(Gln). Glutaminyl-tRNA + L-Glutamate + Orthophosphate + ADP <=> L-Glutamyl-tRNA(Gln) + L-Glutamine + ATP + H2O (R03905, EC 6.3.5.7). Catalysed by aspartyl-tRNA(Asn)/glutamyl-tRNA(Gln) amidotransferase subunit A: gatA (L3I90_09550); aspartyl-tRNA(Asn)/glutamyl-tRNA(Gln) amidotransferase subunit B: gatB (L3I90_12495); aspartyl-tRNA(Asn)/glutamyl-tRNA(Gln) amidotransferase subunit C: gatC (L3I90_02160).
- 3'-CMP <=> Cytidine. 3'-CMP + H2O <=> Cytidine + Orthophosphate (R02370, EC 3.1.3.6). Catalysed by 5'/3'-nucleotidase: surE.
- 5-Hydroxyindoleacetaldehyde <=> 5-Hydroxyindoleacetate. 5-Hydroxyindoleacetaldehyde + NAD+ + H2O <=> 5-Hydroxyindoleacetate + H+ + NADH (R04903, EC 1.2.1.3). Catalysed by aldehyde dehydrogenase (NAD+): L3I90_03375.
- Selenohomocysteine <=> L-Selenomethionine. Selenohomocysteine + 5-Methyltetrahydropteroyltri-L-glutamate <=> L-Selenomethionine + Tetrahydropteroyltri-L-glutamate (R09365, EC 2.1.1.13). Catalysed by 5-methyltetrahydrofolate--homocysteine methyltransferase: metH.
- L-Selenomethionine <=> Selenomethionyl-tRNA(Met). ATP + L-Selenomethionine + tRNA(Met) <=> AMP + Diphosphate + Selenomethionyl-tRNA(Met) (R04773, EC 6.1.1.10). Catalysed by methionyl-tRNA synthetase: metG (L3I90_00185).
- Guanosine 3'-phosphate <=> Guanosine. Guanosine 3'-phosphate + H2O <=> Guanosine + Orthophosphate (R02148, EC 3.1.3.6). Catalysed by 5'/3'-nucleotidase: surE.
- trans-3-Chloroacrylic acid <=> trans-3-Chloroallyl aldehyde. trans-3-Chloroallyl aldehyde + H2O <=> trans-3-Chloroacrylic acid + 2 H+ (R05237, EC 1.2.1.3). Catalysed by aldehyde dehydrogenase (NAD+): L3I90_03375.
- trans-3-Chloroallyl aldehyde <=> trans-3-Chloro-2-propene-1-ol. trans-3-Chloro-2-propene-1-ol + NAD+ <=> trans-3-Chloroallyl aldehyde + NADH + H+ (R05233, EC 1.1.1.1). Catalysed by acetaldehyde dehydrogenase / alcohol dehydrogenase: adhE.
- cis-3-Chloroacrylic acid <=> cis-3-Chloroallyl aldehyde. cis-3-Chloroallyl aldehyde + H2O <=> cis-3-Chloroacrylic acid + 2 H+ (R05238, EC 1.2.1.3). Catalysed by aldehyde dehydrogenase (NAD+): L3I90_03375.
- cis-3-Chloroallyl aldehyde <=> cis-3-Chloro-2-propene-1-ol. cis-3-Chloro-2-propene-1-ol + NAD+ <=> cis-3-Chloroallyl aldehyde + NADH + H+ (R05234, EC 1.1.1.1). Catalysed by acetaldehyde dehydrogenase / alcohol dehydrogenase: adhE.
- Chloroacetic acid <=> Chloroacetaldehyde. Chloroacetaldehyde + NAD+ + H2O <=> Chloroacetic acid + NADH + H+ (R05286, EC 1.2.1.3). Catalysed by aldehyde dehydrogenase (NAD+): L3I90_03375.
- cis-2-Chloro-4-carboxymethylenebut-2-en-1,4-olide <=> 2-Chloromaleylacetate. cis-2-Chloro-4-carboxymethylenebut-2-en-1,4-olide + H2O <=> 2-Chloromaleylacetate (R05511, EC 3.1.1.45). Catalysed by carboxymethylenebutenolidase: L3I90_01595.
- Cobalt-precorrin 3 <=> Cobalt-precorrin 4. Cobalt-precorrin 3 + S-Adenosyl-L-methionine <=> Cobalt-precorrin 4 + S-Adenosyl-L-homocysteine (R05809, EC 2.1.1.131). Catalysed by cobalt-precorrin 5A hydrolase / cobalt-factor III methyltransferase / precorrin-3B C17-methyltransferase: cobJ.
- (R)-Lipoate <=> Lipoyl-AMP. ATP + (R)-Lipoate <=> Diphosphate + Lipoyl-AMP (R07770, EC 6.3.1.20). Catalysed by lipoate---protein ligase: L3I90_02365.
- 4-Fluoromuconolactone <=> 2-Maleylacetate. 4-Fluoromuconolactone + H2O <=> 2-Maleylacetate + Hydrofluoric acid (R08121, EC 3.1.1.45). Catalysed by carboxymethylenebutenolidase: L3I90_01595.
- Chlorophyll b <=> Chlorophyllide b. Chlorophyllide b + Phytyl diphosphate <=> Chlorophyll b + Diphosphate (R09067, EC 2.5.1.62). Catalysed by chlorophyll/bacteriochlorophyll a synthase: chlG.
- L-Allothreonine <=> L-2-Amino-3-oxobutanoic acid. L-Allothreonine + NADP+ <=> L-2-Amino-3-oxobutanoic acid + NADPH + H+ (R10851, EC 1.1.1.381). Catalysed by 3-hydroxy acid dehydrogenase / malonic semialdehyde reductase: L3I90_09110.
- gamma-L-Glutamyl-L-2-aminobutyrate <=> Ophthalmate. ATP + gamma-L-Glutamyl-L-2-aminobutyrate + Glycine <=> ADP + Orthophosphate + Ophthalmate (R10994, EC 6.3.2.3). Catalysed by glutathione synthase: gshB.
- (R)-Lipoate <=> Enzyme N6-(lipoyl)lysine. ATP + (R)-Lipoate + [Lipoyl-carrier protein]-L-lysine <=> Protein N6-(lipoyl)lysine + AMP + Diphosphate (R11143, EC 6.3.1.20). Catalysed by lipoate---protein ligase: L3I90_02365.
- Acyl-[acyl-carrier protein] <=> Acyl phosphate. Acyl-[acyl-carrier protein] + Orthophosphate <=> Acyl phosphate + Acyl-carrier protein (R12240, EC 2.3.1.274). Catalysed by phosphate acyltransferase: plsX (L3I90_14630).
- (R)-Lipoate <=> Lipoylprotein. ATP + (R)-Lipoate + Glycine cleavage system H <=> Lipoylprotein + AMP + Diphosphate (R12433, EC 6.3.1.20). Catalysed by lipoate---protein ligase: L3I90_02365.
- Dihydrolipoate <=> Dihydrolipoyl-AMP. ATP + Dihydrolipoate <=> Dihydrolipoyl-AMP + Diphosphate (R12434). Catalysed by lipoate---protein ligase: L3I90_02365.
- Acyl-[acyl-carrier protein] + Malonyl-[acyl-carrier protein] <=> 3-Oxoacyl-[acyl-carrier protein] + CO2 + Acyl-carrier protein (R02768, EC 2.3.1.179). Catalysed by 3-oxoacyl-[acyl-carrier-protein] synthase II: fabF, L3I90_13615.
- Magnesium protoporphyrin monomethyl ester + S-Adenosyl-L-methionine + H2O <=> 13(1)-Hydroxy-magnesium-protoporphyrin IX 13-monomethyl ester + 5'-Deoxyadenosine + L-Methionine (R06268, EC 1.21.98.3). Catalysed by anaerobic magnesium-protoporphyrin IX monomethyl ester cyclase: bchE (L3I90_08955).
- 13(1)-Hydroxy-magnesium-protoporphyrin IX 13-monomethyl ester + S-Adenosyl-L-methionine <=> 13(1)-Oxo-magnesium-protoporphyrin IX 13-monomethyl ester + 5'-Deoxyadenosine + L-Methionine (R06269, EC 1.21.98.3). Catalysed by anaerobic magnesium-protoporphyrin IX monomethyl ester cyclase: bchE.
- 13(1)-Oxo-magnesium-protoporphyrin IX 13-monomethyl ester + S-Adenosyl-L-methionine <=> Divinylprotochlorophyllide + 5'-Deoxyadenosine + L-Methionine (R06270, EC 1.21.98.3). Catalysed by anaerobic magnesium-protoporphyrin IX monomethyl ester cyclase: bchE.

## Other genes on the map
- apcA (L3I90_09920): allophycocyanin subunit alpha [K02092]
- apcB (L3I90_09915): allophycocyanin subunit beta [K02093]
- L3I90_09910: phycobilisome linker polypeptide [K02094]
- L3I90_11485: allophycocyanin [K02095]
- L3I90_09925: phycobilisome rod-core linker polypeptide [K02096]
- apcB (L3I90_10710): allophycocyanin subunit beta [K02097]
- L3I90_09795: F0F1 ATP synthase subunit A [K02108]
- L3I90_09780: F0F1 ATP synthase subunit B [K02109]
- L3I90_09785: F0F1 ATP synthase subunit B' [K02109]
- atpE (L3I90_09790): ATP synthase F0 subunit C [K02110]
- atpA (L3I90_09770): F0F1 ATP synthase subunit alpha [K02111; EC 7.1.2.2, 7.2.2.1]
- atpD (L3I90_08650): F0F1 ATP synthase subunit beta [K02112; EC 7.1.2.2, 7.2.2.1]
- L3I90_09775: F0F1 ATP synthase subunit delta [K02113]
- L3I90_08655: F0F1 ATP synthase subunit epsilon [K02114]
- L3I90_09765: F0F1 ATP synthase subunit gamma [K02115]
- ctaD (L3I90_12415): cytochrome c oxidase subunit I [K02274; EC 7.1.1.9]
- L3I90_15600: cbb3-type cytochrome c oxidase subunit I [K02274; EC 7.1.1.9]
- ctaD (L3I90_15910): cytochrome c oxidase subunit I [K02274; EC 7.1.1.9]
- L3I90_12420: cytochrome c oxidase subunit II [K02275; EC 7.1.1.9]
- L3I90_15605: cytochrome c oxidase subunit II [K02275; EC 7.1.1.9]
- L3I90_15915: cytochrome c oxidase subunit II [K02275; EC 7.1.1.9]
- L3I90_12410: heme-copper oxidase subunit III [K02276; EC 7.1.1.9]
- L3I90_15595: heme-copper oxidase subunit III [K02276; EC 7.1.1.9]
- L3I90_15905: heme-copper oxidase subunit III [K02276; EC 7.1.1.9]
- cpcA (L3I90_11385): phycocyanin subunit alpha [K02284]
- L3I90_11380: phycocyanin subunit beta [K02285]
- L3I90_11390: phycobilisome linker polypeptide [K02286]
- L3I90_11395: phycobilisome linker polypeptide [K02287]
- L3I90_11400: HEAT repeat domain-containing protein [K02288; EC 4.4.1.32]
- L3I90_11405: HEAT repeat domain-containing protein [K02289; EC 4.4.1.32]
- L3I90_07555: phycobilisome rod-core linker polypeptide [K02290]
- L3I90_11410: phycobilisome rod-core linker polypeptide [K02290]
- L3I90_11415: phycobilisome rod-core linker polypeptide [K02290]
- L3I90_11420: phycobilisome rod-core linker polypeptide [K02290]
- petA (L3I90_16795): apocytochrome f [K02634]
- L3I90_10900: cytochrome b6 [K02635]
- petD (L3I90_10905): cytochrome b6-f complex subunit IV [K02637]
- petE (L3I90_02885): plastocyanin [K02638]
- L3I90_03070: 2Fe-2S iron-sulfur cluster-binding protein [K02639]
- L3I90_03335: 2Fe-2S iron-sulfur cluster-binding protein [K02639]
- L3I90_03870: 2Fe-2S iron-sulfur cluster-binding protein [K02639]
- L3I90_15755: 2Fe-2S iron-sulfur cluster-binding protein [K02639]
- petG (L3I90_04405): cytochrome b6-f complex subunit PetG [K02640]
- L3I90_06340: FAD-binding oxidoreductase [K02641; EC 1.18.1.2]
- petL (L3I90_16815): cytochrome b6-f complex subunit PetL [K02642]
- L3I90_16510: cytochrome b6-f complex subunit PetM [K02643]
- L3I90_13310: photosystem I reaction center subunit II [K02692]
- L3I90_12855: photosystem I reaction center subunit IV [K02693]
- L3I90_16485: Photosystem I reaction center subunit III [K02694]
- psaI (L3I90_01380): photosystem I reaction center subunit VIII [K02696]
- psaJ (L3I90_16480): photosystem I reaction center subunit IX [K02697]
- psaK (L3I90_11490): photosystem I reaction center subunit PsaK [K02698]
- L3I90_16475: photosystem I reaction center subunit XI [K02699]
- L3I90_10355: photosystem I reaction center subunit XII [K02700]
- L3I90_06095: photosystem I protein PsaX [K02702]
- psbB (L3I90_16750): photosystem II chlorophyll-binding protein CP47 [K02704]
- psbC (L3I90_13635): photosystem II reaction center protein CP43 [K02705]
- psbE (L3I90_10760): cytochrome b559 subunit alpha [K02707]
- psbF (L3I90_10765): cytochrome b559 subunit beta [K02708]
- psbH (L3I90_06200): photosystem II reaction center protein PsbH [K02709]
- L3I90_07350: photosystem II reaction center protein I [K02710]
- L3I90_10775: photosystem II reaction center protein J [K02711]
- L3I90_00790: photosystem II reaction center protein K [K02712]
- L3I90_10770: photosystem II reaction center protein L [K02713]
- L3I90_00800: photosystem II reaction center protein M [K02714]
- L3I90_04515: photosystem II manganese-stabilizing polypeptide [K02716]
- L3I90_14245: photosystem II reaction center PsbP family protein [K02717]
- L3I90_16745: photosystem II reaction center protein T [K02718]
- psbU (L3I90_15995): photosystem II complex extrinsic protein PsbU [K02719]
- psbV (L3I90_02890): cytochrome c-550 [K02720]
- L3I90_05855: photosystem II reaction center X protein [K02722]
- L3I90_14385: photosystem II protein Y [K02723]
- psbZ (L3I90_15675): photosystem II reaction center protein PsbZ [K02724]
- L3I90_12355: penicillin-binding protein 2 [K03587; EC 3.4.16.4]
- petN (L3I90_00735): cytochrome b6-f complex subunit PetN [K03689]
- L3I90_13530: NAD(P)/FAD-dependent oxidoreductase [K03885; EC 1.6.5.9]
- L3I90_14805: NAD(P)/FAD-dependent oxidoreductase [K03885; EC 1.6.5.9]
- L3I90_06820: penicillin-binding protein [K05366; EC 2.4.99.28, 3.4.16.4]
- L3I90_06955: penicillin-binding protein 1A [K05366; EC 2.4.99.28, 3.4.16.4]
- mrdA (L3I90_09935): penicillin-binding protein 2 [K05515; EC 3.4.16.4]
- dacB (L3I90_14840): D-alanyl-D-alanine carboxypeptidase/D-alanyl-D-alanine-endopeptidase [K07259; EC 3.4.16.4, 3.4.21.-]
- L3I90_00905: D-alanyl-D-alanine carboxypeptidase family protein [K07260; EC 3.4.17.14]
- psb27 (L3I90_11790): photosystem II protein Psb27 [K08902]
- psb28 (L3I90_04590): photosystem II reaction center protein Psb28 [K08903]
- psb28 (L3I90_01530): photosystem II reaction center protein Psb28 [K08904]
- L3I90_02880: c-type cytochrome [K08906]
- L3I90_10810: c-type cytochrome [K08906]
- L3I90_14900: c-type cytochrome [K08906]

## Modules complete in this genome
- Lysine biosynthesis, DAP aminotransferase pathway, aspartate => lysine (M00527)
- Cysteine biosynthesis, serine => cysteine (M00021)
- Tryptophan biosynthesis, chorismate => tryptophan (M00023)
- C10-C20 isoprenoid biosynthesis, bacteria (M00364)
- Ornithine biosynthesis, glutamate => ornithine (M00028)
- De novo purine biosynthesis, PRPP + glutamine => IMP (M00048)
- Adenine ribonucleotide biosynthesis, IMP => ADP,ATP (M00049)
- Guanine ribonucleotide biosynthesis, IMP => GDP,GTP (M00050)
- Pyrimidine ribonucleotide biosynthesis, UMP => UDP/UTP,CDP/CTP (M00052)
- beta-Oxidation, acyl-CoA synthesis (M00086)
- NAD(P)H:quinone oxidoreductase, chloroplasts and cyanobacteria (M00145)
- Citrate cycle, first carbon oxidation, oxaloacetate => 2-oxoglutarate (M00010)
- Glycolysis, core module involving three-carbon compounds (M00002)
- Pentose phosphate pathway (Pentose phosphate cycle) (M00004)
- PRPP biosynthesis, ribose-5P => PRPP (M00005)
- Pentose phosphate pathway, oxidative phase, glucose-6P => ribulose-5P (M00006)
- Glycolysis (Embden-Meyerhof pathway), glucose => pyruvate (M00001)
- NAD biosynthesis, aspartate => quinolinate => NAD (M00115)
- Pentose phosphate pathway, non-oxidative phase, fructose-6P => ribose-5P (M00007)
- Proline biosynthesis, glutamate => proline (M00015)
- Threonine biosynthesis, aspartate => homoserine => threonine (M00018)
- Coenzyme A biosynthesis, pantothenate => CoA (M00120)
- Heme biosynthesis, plants and bacteria, glutamate => heme (M00121)
- C5 isoprenoid biosynthesis, non-mevalonate pathway (M00096)
- Assimilatory sulfate reduction, sulfate => H2S (M00176)
- Cytochrome c oxidase, prokaryotes (M00155)
- Glycine cleavage system (M00621)
- Assimilatory nitrate reduction, nitrate => ammonia (M00531)
- F-type ATPase, prokaryotes and chloroplasts (M00157)
- Cytochrome b6f complex (M00162)
- Leucine biosynthesis, 2-oxoisovalerate => 2-oxoisocaproate (M00432)
- Fatty acid biosynthesis, initiation (M00082)
- Fatty acid biosynthesis, elongation (M00083)
- Photosystem II (M00161)
- Pyruvate oxidation, pyruvate => acetyl-CoA (M00307)
- Photosystem I (M00163)
- Reductive pentose phosphate cycle (Calvin cycle) (M00165)
- Nitrogen fixation, nitrogen => ammonia (M00175)
- Arginine biosynthesis, ornithine => arginine (M00844)
- dTDP-L-Rha biosynthesis, Glc-1P => dTDP-L-Rha (M00793)
- Glycogen biosynthesis, glucose-1P => glycogen/starch (M00854)
- Lipoic acid biosynthesis, plants and bacteria, octanoyl-ACP => dihydrolipoyl-E2/H (M00881)
- Molybdenum cofactor biosynthesis, GTP => molybdenum cofactor (M00880)
- Proline degradation, proline => glutamate (M00970)
- Phylloquinone biosynthesis, chorismate (+ phytyl-PP) => phylloquinol (M00932)
- UDP-GlcNAc biosynthesis, prokaryotes, Fru-6P => UDP-GlcNAc (M00909)
- Biotin biosynthesis, BioU pathway, pimeloyl-ACP/CoA => biotin (M00950)
- UDP-MurNAc biosynthesis, Fru-6P => UDP-MurNAc (M00995)
- GDP-L-Fuc biosynthesis, GDP-Man => GDP-L-Fuc (M01016)
- PreQ1 biosynthesis, GTP => 7-Aminomethyl-7-deazaguanine (M00988)
- UDP-GlcA/GalA biosynthesis, UDP-Glc => UDP-GlcA => UDP-GalA (M00999)
- Ornithine-ammonia cycle (M00978)
- UDP-Galf biosynthesis, UDP-Glc => UDP-Galf (M01004)
- Zeaxanthin biosynthesis, lycopene => beta-carotene => zeaxanthin (M01045)
- GDP-Man biosynthesis, Fru-6P => GDP-Man (M01000)
